De Novo Triacylglycerol Biosynthesis TG(a-25:0/a-21:0/i-19:0) (SMP0147036)

Organism: Mus musculus
Category: Metabolite Pathway / Metabolic

Description
A triglyceride (TG, triacylglycerol, TAG, or triacylglyceride) is an ester derived from glycerol and three fatty acids. Triglycerides are the main constituents of body fat in humans and other animals, as well as vegetable fat. They are also present in the blood to enable the bidirectional transference of adipose fat and blood glucose from the liver, and are a major component of human skin oils. (Wikipedia) De novo biosynthesis of triglycerides is also known as the phosphatidic acid pathway, and it is mainly associated with the liver and adipose tissue. All membrane-localized enzymes are coloured dark green in the image. First, dihydroxyacetone phosphate (or glycerone phosphate) from glycolysis is used by the cytosolic enzyme glycerol-3-phosphate dehydrogenase [NAD(+)] to synthesize sn-glycerol 3-phosphate. Second, the mitochondrial outer membrane enzyme glycerol-3-phosphate acyltransferase esterifies an acyl-group to the sn-1 position of sn-glycerol 3-phosphate to form 1-acyl-sn-glycerol 3-phosphate (lysophosphatidic acid or LPA). The next three steps are localized to the endoplasmic reticulum membrane. The enzyme 1-acyl-sn-glycerol-3-phosphate acyltransferase converts LPA into phosphatidic acid (1,2-diacyl-sn-glycerol 3-phosphate) by esterifying an acyl-group to the sn-2 position of the glycerol backbone. Next, magnesium-dependent phosphatidate phosphatase catalyzes the conversion of phosphatidic acid into diacylglycerol. Last, the enzyme diacylglycerol O-acyltransferase synthesizes triacylglycerol from diacylglycerol and a fatty acyl-CoA.

Reactions among these elements
1. Dihydroxyacetone phosphate + NADH => Glycerol 3-phosphate + NAD; catalysed by Glycerol-3-phosphate dehydrogenase [NAD(+)], cytoplasmic (Gpd1)
2. Anteisopentacosanoyl-CoA + Glycerol 3-phosphate => Coenzyme A + LysoPA(a-25:0/0:0); catalysed by Glycerol-3-phosphate acyltransferase (Gpam)
3. LysoPA(a-25:0/0:0) + Anteisoheneicosanoyl-CoA => Coenzyme A + PA(a-25:0/a-21:0); catalysed by 1-Acyl-sn-glycerol-3-phosphate acyltransferase
4. PA(a-25:0/a-21:0) + Water => DG(a-25:0/a-21:0/0:0) + Phosphate; catalysed by Phosphatidate phosphatase
5. DG(a-25:0/a-21:0/0:0) + Isononadecanoyl-CoA => TG(a-25:0/a-21:0/i-19:0) + Coenzyme A; catalysed by Diacylglycerol O-acyltransferase

Proteins
Glycerol-3-phosphate dehydrogenase [NAD(+)], cytoplasmic (Gpd1, P13707)

Metabolites
Anteisoheneicosanoyl-CoA; Anteisopentacosanoyl-CoA; Coenzyme A; DG(a-25:0/a-21:0/0:0); Dihydroxyacetone phosphate; Glycerol 3-phosphate; Hydrogen Ion; Isononadecanoyl-CoA; LysoPA(a-25:0/0:0); NAD; NADH; PA(a-25:0/a-21:0); Phosphate; TG(a-25:0/a-21:0/i-19:0); Water

References
PMID 3027100, PMID 3755721, PMID 3015943, PMID 1721057, PMID 16682971, PMID 16141072, PMID 9299423, PMID 14656967, PMID 15367102, PMID 11792863, PMID 11138012, PMID 9789033